One subsystem of AGORA2 Enterococcus faecium 9731349 1, a genome-scale metabolic model of Enterococcus faecium 9731349 1, version 2.01: 9 reactions and 10 genes.

1. acyl-carrier protein synthase, EC 2.7.8.7
   apoprotein + Coenzyme A -> acyl carrier protein + proton + adenosine 3,5-bismonophosphate(4-)  (cytosol)
   Genes: SGC_RS04310
   MetaNetX MNXR81542

2. 2-dehydropantoate 2-reductase, EC 1.1.1.169
   2-Dehydropantoate + proton + Nicotinamide adenine dinucleotide phosphate - reduced -> Nicotinamide adenine dinucleotide phosphate + (R)-Pantoate  (cytosol)
   Genes: 1157431.3.2248.peg or 1157431.3.2493.peg

3. Pantothenate Kinase, EC 2.7.1.33
   ATP + (R)-Pantothenate -> D-4-Phosphopantothenate + ADP + proton  (cytosol)
   Genes: 1157431.3.53_7.peg
   Rhea 16376; KEGG R03018; MetaNetX MNXR103050

4. Phosphopantothenate-Cysteine Ligase, EC 6.3.2.-, 6.3.2.5
   D-4-Phosphopantothenate + ATP + L-cysteine -> N-((R)-4-Phosphopantothenoyl)-L-cysteine + AMP + proton + Diphosphate  (cytosol)
   Genes: SGC_RS05550 or SGC_RS05545
   Rhea 25159; KEGG R04230; MetaNetX MNXR103120

5. Phosphopantothenoylcysteine Decarboxylase, EC 4.1.1.36
   N-((R)-4-Phosphopantothenoyl)-L-cysteine + proton -> Carbon dioxide + Pantetheine 4-phosphate  (cytosol)
   Genes: 1157431.3.2201.peg
   Rhea 16796; KEGG R03269; MetaNetX MNXR103098

6. Phosphopantetheine Adenylyltransferase (Ec 2.7.7.3)
   ATP + proton + Pantetheine 4-phosphate -> Dephospho-CoA + Diphosphate  (cytosol)
   Genes: 1157431.3.1377_15.peg
   MetaNetX MNXR4514

7. Dephospho Coenzyme A Kinase, EC 2.7.1.24
   ATP + Dephospho-CoA -> ADP + Coenzyme A + proton  (cytosol)
   Genes: 1157431.3.1693_12.peg
   Rhea 18248; KEGG R00130; MetaNetX MNXR97762

8. ATP:Pantothenate 4-Phosphotransferase, EC 2.7.1.33
   ATP + pantetheine <-> ADP + proton + Pantetheine 4-phosphate  (cytosol)
   Genes: 1157431.3.53_7.peg
   MetaNetX MNXR5843

9. (R)-4-Phosphopantothenate:L-Cysteine Ligase Ec:6.3.2.5
   D-4-Phosphopantothenate + CTP + L-cysteine -> N-((R)-4-Phosphopantothenoyl)-L-cysteine + CMP + proton + Diphosphate  (cytosol)
   Genes: 1157431.3.2200.peg
   MetaNetX MNXR4400

Genes: SGC_RS04310, 1157431.3.1693_12.peg, 1157431.3.2248.peg, 1157431.3.2493.peg, 1157431.3.53_7.peg, 1157431.3.2201.peg, SGC_RS05550, SGC_RS05545, 1157431.3.1377_15.peg, 1157431.3.2200.peg

Subsystem: CoA synthesis